Glycosaminoglycan degradation in an organism or community that the file does not name
Subsystem of target_model_Cluster22_nrps (kaist-sbml/gem), a genome-scale metabolic model of an organism or community that the file does not name. It holds 3 reactions and 4 genes.

1. R07807_c
   H2O + (Gal)3(GlcNAc)2(S)2 ⇌ (Gal)2(GlcNAc)2(S)2 + D-Galactose  (cytoplasm)
   Genes: SAP1_RS05390

2. R07816_c
   (GlcA)2(GlcNAc)2(S)2 + H2O ⇌ N-Acetyl-D-glucosamine + (GlcA)2(GlcNAc)1(S)2  (cytoplasm)
   Genes: SAP1_RS30930 or SAP1_RS10635

3. acetyl-CoA:heparan-alpha-D-glucosaminide N-acetyltransferase
   Coenzyme A + (GlcA)2(GlcNAc)2(S)2 ⇌ Acetyl-CoA + (GlcA)2(GlcN)1(GlcNAc)1(S)2  (cytoplasm)
   Genes: SAP1_RS06915